AGORA2 Campylobacter jejuni subsp jejuni LMG 23264: Vitamin B12 metabolism
Organism: Campylobacter jejuni subsp jejuni LMG 23264
11 reactions and 2 genes.

1. adenosylcobinamide amidohydrolase (ADCOBASr), EC 3.5.1.90
   adenosyl-cobyric acid + 1-Aminopropan-2-ol ⇌ Adenosyl cobinamide + H2O  (cytosol)
   Genes: WP_002872737.1
   MetaNetX MNXR81558

2. Adenosyl cobinamide kinase (ADOCBIK), EC 2.7.1.156
   Adenosyl cobinamide + ATP → Adenosyl cobinamide phosphate + ADP + H+  (cytosol)
   MetaNetX MNXR81559

3. Adenosyl cobinamide phosphate guanyltransferase (ACBIPGT), EC 2.7.1.156
   Adenosyl cobinamide phosphate + GTP + H+ → Adenosine-GDP-cobinamide + Diphosphate  (cytosol)
   MetaNetX MNXR356

4. Adenosylcobalamin 5-phosphate synthase (ADOCBLS), EC 3.1.3.73
   Adenosine-GDP-cobinamide + N1-(alpha-D-ribosyl)-5,6-dimethylbenzimidazole → Adenosylcobalamin + GMP + H+  (cytosol)
   MetaNetX MNXR81563

5. Cobinamide adenyltransferase (CBIAT), EC 2.5.1.17
   ATP + Cobinamide + H+ ⇌ Adenosyl cobinamide + triphosphate(5-)  (cytosol)
   MetaNetX MNXR81868

6. Oxygen Independent coproporphyrinogen-III oxidase (CPPPGO2), EC 1.3.99.22
   2 S-Adenosyl-L-methionine + Coproporphyrinogen III → 2 CO2 + 2 5-Deoxyadenosine + 2 L-methionine + Protoporphyrinogen IX  (cytosol)
   Genes: CJE110_RS06755
   MetaNetX MNXR1273

7. protoporphyrinogen oxidase (anaerobic) (PPPGO3), EC 1.3.3.4
   3 Fumarate + Protoporphyrinogen IX → Protoporphyrin + 3 Succinate  (cytosol)
   MetaNetX MNXR69778

8. alpha-ribazole 5-phosphate phosphatase (RZ5PP), EC 3.1.3.-
   N1-(5-Phospho-alpha-D-ribosyl)-5,6-dimethylbenzimidazole + H2O → phosphate + N1-(alpha-D-ribosyl)-5,6-dimethylbenzimidazole  (cytosol)
   MetaNetX MNXR4671

9. uroporphyrinogen methyltransferase (UPP3MT), EC 2.1.1.107
   2 S-Adenosyl-L-methionine + Uroporphyrinogen III → 2 S-Adenosyl-L-homocysteine + dihydrosirohydrochlorin + H+  (cytosol)
   MetaNetX MNXR5286

10. sirohydrochlorin dehydrogenase (NAD) (SHCHD2), EC 1.3.1.76, 2.1.1.107
   dihydrosirohydrochlorin + NAD+ → H+ + NADH + sirohydrochlorin  (cytosol)
   MetaNetX MNXR69898

11. sirohydrochlorin ferrochelatase (SHCHF), EC 2.1.1.107, 1.3.1.76, 4.99.1.4
   Fe2+ + sirohydrochlorin → 3 H+ + Siroheme  (cytosol)
   MetaNetX MNXR69900